Pathway: Nucleotide metabolism - Anaplasma marginale Gypsy Plains
KEGG pathway amp01232
Organism: Anaplasma marginale Gypsy Plains (Prokaryotes > Bacteria > Alphaproteobacteria > Anaplasma)
The steps and any description are KEGG's general ones. This genome's genes are matched to them by orthology.
Class: Pathway map

Guanine ribonucleotide biosynthesis, IMP => GDP,GTP (module M00050, complete in this genome)
1) IMP => Xanthosine 5'-phosphate. IMP + NAD+ + H2O <=> Xanthosine 5'-phosphate + NADH + H+ (R01130, EC 1.1.1.205). Catalysed by IMP dehydrogenase: U128_00390.
2) Xanthosine 5'-phosphate => GMP. ATP + Xanthosine 5'-phosphate + Ammonia <=> AMP + Diphosphate + GMP (R01230, EC 6.3.5.2). Catalysed by GMP synthase (glutamine-hydrolysing): U128_04630. Alternatively: ATP + Xanthosine 5'-phosphate + L-Glutamine + H2O <=> AMP + Diphosphate + GMP + L-Glutamate (R01231, EC 6.3.5.2). Catalysed by GMP synthase (glutamine-hydrolysing): U128_04630.
3) GMP <=> GDP. ATP + GMP <=> ADP + GDP (R00332, EC 2.7.4.8). Catalysed by guanylate kinase: U128_00650.
4) GDP <=> GTP. ATP + GDP <=> ADP + GTP (R00330, EC 2.7.4.6). Catalysed by nucleoside-diphosphate kinase: ndk (U128_04440).

Deoxyribonucleotide biosynthesis, ADP/GDP/CDP/UDP => dATP/dGTP/dCTP/dUTP (module M00053, partly present)
1) ADP => dADP. dADP + Thioredoxin disulfide + H2O <=> Thioredoxin + ADP (R02017, EC 1.17.4.1). Catalysed by ribonucleoside-diphosphate reductase alpha chain: U128_03340.
2) dADP <=> dATP. ATP + dADP <=> ADP + dATP (R01137, EC 2.7.4.6). Catalysed by nucleoside-diphosphate kinase: ndk.
3) New starting compound: GDP => dGDP. dGDP + Thioredoxin disulfide + H2O <=> GDP + Thioredoxin (R02019, EC 1.17.4.1). Catalysed by ribonucleoside-diphosphate reductase alpha chain: U128_03340.
4) dGDP <=> dGTP. ATP + dGDP <=> ADP + dGTP (R01857, EC 2.7.4.6). Catalysed by nucleoside-diphosphate kinase: ndk.
5) New starting compound: CDP => dCDP. dCDP + Thioredoxin disulfide + H2O <=> Thioredoxin + CDP (R02024, EC 1.17.4.1). Catalysed by ribonucleoside-diphosphate reductase alpha chain: U128_03340.
6) dCDP <=> dCTP. ATP + dCDP <=> ADP + dCTP (R02326, EC 2.7.4.6). Catalysed by nucleoside-diphosphate kinase: ndk.
7) New starting compound: UDP <=> dUDP. dUDP + Thioredoxin disulfide + H2O <=> Thioredoxin + UDP (R02018, EC 1.17.4.1). Catalysed by ribonucleoside-diphosphate reductase alpha chain: U128_03340.
8) dUDP <=> dUTP. ATP + dUDP <=> ADP + dUTP (R02331, EC 2.7.4.6). Catalysed by nucleoside-diphosphate kinase: ndk.

Pyrimidine deoxyribonucleotide biosynthesis, UDP => dTTP (module M00938, partly present)
1) UDP <=> dUDP. Reaction R02018 (U128_03340), as in step 7 of module M00053.
2) dUDP <=> dUTP. Reaction R02331 (ndk), as in step 8 of module M00053.
3) dUTP => dUMP. dUTP + H2O <=> dUMP + Diphosphate (R02100, EC 3.6.1.23). Catalysed by dUTP diphosphatase: U128_03115.
4) dUMP => dTMP. 5,10-Methylenetetrahydrofolate + dUMP + NADPH + H+ <=> Tetrahydrofolate + dTMP + NADP+ (R06613, EC 2.1.1.148). Catalysed by thymidylate synthase (FAD): U128_00625.
5) dTMP => dTDP. ATP + dTMP <=> ADP + dTDP (R02094, EC 2.7.4.9). Catalysed by dTMP kinase: U128_00410.
6) dTDP <=> dTTP. ATP + dTDP <=> ADP + dTTP (R02093, EC 2.7.4.6). Catalysed by nucleoside-diphosphate kinase: ndk.

Adenine ribonucleotide biosynthesis, IMP => ADP,ATP (module M00049, partly present)
1) IMP => N6-(1,2-Dicarboxyethyl)-AMP. Reaction R01135. No gene is listed for this step.
2) N6-(1,2-Dicarboxyethyl)-AMP => AMP. N6-(1,2-Dicarboxyethyl)-AMP <=> Fumarate + AMP (R01083, EC 4.3.2.2). Catalysed by adenylosuccinate lyase: U128_01450.
3) AMP <=> ADP. ATP + AMP <=> 2 ADP (R00127, EC 2.7.4.3). Catalysed by adenylate kinase: U128_03485.
4) ADP <=> ATP. ATP + NDP <=> ADP + Nucleoside triphosphate (R00331, EC 2.7.4.6). Catalysed by nucleoside-diphosphate kinase: ndk.

Pyrimidine ribonucleotide biosynthesis, UMP => UDP/UTP,CDP/CTP (module M00052, partly present)
1) UMP <=> UDP. ATP + UMP <=> ADP + UDP (R00158, EC 2.7.4.22). Catalysed by uridylate kinase: pyrH (U128_00465).
2) UDP <=> UTP. ATP + UDP <=> ADP + UTP (R00156, EC 2.7.4.6). Catalysed by nucleoside-diphosphate kinase: ndk.
3) UTP => CTP. Reaction R00571 or R00573. No gene is listed for this step.
4) CTP <=> CDP. ATP + CDP <=> ADP + CTP (R00570, EC 2.7.4.6). Catalysed by nucleoside-diphosphate kinase: ndk.

Further reactions
- IMP => Inosine. IMP + H2O <=> Inosine + Orthophosphate (R01126, EC 3.1.3.5). Catalysed by 5'/3'-nucleotidase: U128_01730.
- AMP => Adenosine. AMP + H2O <=> Adenosine + Orthophosphate (R00183, EC 3.1.3.5). Catalysed by 5'/3'-nucleotidase: U128_01730.
- GMP => Guanosine. GMP + H2O <=> Guanosine + Orthophosphate (R01227, EC 3.1.3.5). Catalysed by 5'/3'-nucleotidase: U128_01730.
- dGMP => Deoxyguanosine. dGMP + H2O <=> Deoxyguanosine + Orthophosphate (R01968, EC 3.1.3.5). Catalysed by 5'/3'-nucleotidase: U128_01730.
- dGMP <=> dGDP. ATP + dGMP <=> ADP + dGDP (R02090, EC 2.7.4.8). Catalysed by guanylate kinase: U128_00650.
- UMP => Uridine. UMP + H2O <=> Uridine + Orthophosphate (R00963, EC 3.1.3.5). Catalysed by 5'/3'-nucleotidase: U128_01730.
- CMP => Cytidine. CMP + H2O <=> Cytidine + Orthophosphate (R00511, EC 3.1.3.5). Catalysed by 5'/3'-nucleotidase: U128_01730.
- CMP <=> CDP. ATP + CMP <=> ADP + CDP (R00512, EC 2.7.4.25). Catalysed by CMP/dCMP kinase: U128_03615.
- dUMP => dUDP. ATP + dUMP <=> ADP + dUDP (R02098, EC 2.7.4.9). Catalysed by dTMP kinase: U128_00410.
- dUMP => Deoxyuridine. dUMP + H2O <=> Deoxyuridine + Orthophosphate (R02102, EC 3.1.3.5). Catalysed by 5'/3'-nucleotidase: U128_01730.
- dCMP => Deoxycytidine. dCMP + H2O <=> Deoxycytidine + Orthophosphate (R01664, EC 3.1.3.5). Catalysed by 5'/3'-nucleotidase: U128_01730.
- dCMP <=> dCDP. ATP + dCMP <=> ADP + dCDP (R01665, EC 2.7.4.25). Catalysed by CMP/dCMP kinase: U128_03615.
- dCTP => dUTP. dCTP + H2O <=> dUTP + Ammonia (R02325, EC 3.5.4.13). Catalysed by dCTP deaminase: U128_00525.
- dTMP => Thymidine. dTMP + H2O <=> Thymidine + Orthophosphate (R01569, EC 3.1.3.5). Catalysed by 5'/3'-nucleotidase: U128_01730.
- dTTP => dTMP. dTTP + H2O <=> dTMP + Diphosphate (R11323, EC 3.6.1.-). Catalysed by nucleoside triphosphate pyrophosphatase: U128_03065.
- Xanthosine 5'-phosphate => Xanthosine. Xanthosine 5'-phosphate + H2O <=> Xanthosine + Orthophosphate (R02719, EC 3.1.3.5). Catalysed by 5'/3'-nucleotidase: U128_01730.
- UTP => UMP. UTP + H2O <=> UMP + Diphosphate (R00662, EC 3.6.1.-). Catalysed by nucleoside triphosphate pyrophosphatase: U128_03065.
- CTP => CMP. CTP + H2O <=> CMP + Diphosphate (R00515, EC 3.6.1.-). Catalysed by nucleoside triphosphate pyrophosphatase: U128_03065.
- dIDP <=> dITP. ATP + dIDP <=> ADP + dITP (R03530, EC 2.7.4.6). Catalysed by nucleoside-diphosphate kinase: ndk.
- 2'-Deoxyinosine 5'-phosphate => Deoxyinosine. 2'-Deoxyinosine 5'-phosphate + H2O <=> Deoxyinosine + Orthophosphate (R12958, EC 3.1.3.5). Catalysed by 5'/3'-nucleotidase: U128_01730.
- IDP <=> ITP. ATP + IDP <=> ADP + ITP (R00722, EC 2.7.4.6). Catalysed by nucleoside-diphosphate kinase: ndk.
- dAMP <=> dADP. ATP + dAMP <=> ADP + dADP (R01547, EC 2.7.4.3). Catalysed by adenylate kinase: U128_03485.
- dAMP => Deoxyadenosine. dAMP + H2O <=> Deoxyadenosine + Orthophosphate (R02088, EC 3.1.3.5). Catalysed by 5'/3'-nucleotidase: U128_01730.

Modules complete in this genome
- Guanine ribonucleotide biosynthesis, IMP => GDP,GTP (M00050)
